Organism: Mus musculus
Category: Metabolite Pathway / Metabolic

Summary:
A triglyceride (TG, triacylglycerol, TAG, or triacylglyceride) is an ester derived from glycerol and three fatty acids. Triglycerides are the main constituents of body fat in humans and other animals, as well as vegetable fat. They are also present in the blood to enable the bidirectional transference of adipose fat and blood glucose from the liver, and are a major component of human skin oils (Wikipedia). De novo biosynthesis of triglycerides is also known as the phosphatidic acid pathway, and it is mainly associated with the liver and adipose tissue. All membrane-localized enzymes are coloured dark green in the image. First, dihydroxyacetone phosphate (or glycerone phosphate) from glycolysis is used by the cytosolic enzyme glycerol-3-phosphate dehydrogenase [NAD(+)] to synthesize sn-glycerol 3-phosphate. Second, the mitochondrial outer membrane enzyme glycerol-3-phosphate acyltransferase esterifies an acyl-group to the sn-1 position of sn-glycerol 3-phosphate to form 1-acyl-sn-glycerol 3-phosphate (lysophosphatidic acid or LPA). The next three steps are localized to the endoplasmic reticulum membrane. The enzyme 1-acyl-sn-glycerol-3-phosphate acyltransferase converts LPA into phosphatidic acid (1,2-diacyl-sn-glycerol 3-phosphate) by esterifying an acyl-group to the sn-2 position of the glycerol backbone. Next, magnesium-dependent phosphatidate phosphatase catalyzes the conversion of phosphatidic acid into diacylglycerol. Last, the enzyme diacylglycerol O-acyltransferase synthesizes triacylglycerol from diacylglycerol and a fatty acyl-CoA.

Steps:
1. NADH + Dihydroxyacetone phosphate + Hydrogen Ion => NAD + Glycerol 3-phosphate; catalysed by Glycerol-3-phosphate dehydrogenase [NAD(+)], cytoplasmic (Gpd1)
2. alpha-Linolenoyl-CoA + Glycerol 3-phosphate => Coenzyme A + LPA(18:3(9Z,12Z,15Z)/0:0); catalysed by Glycerol-3-phosphate acyltransferase 1, mitochondrial (Gpam)
3. Transport: LPA(18:3(9Z,12Z,15Z)/0:0) [Mitochondrial Outer Membrane] => LPA(18:3(9Z,12Z,15Z)/0:0) [Endoplasmic Reticulum Membrane]
4. LPA(18:3(9Z,12Z,15Z)/0:0) + Eicosatetraenoyl-CoA => Coenzyme A + PA(18:3(9Z,12Z,15Z)/20:4(8Z,11Z,14Z,17Z)); catalysed by 1-acyl-sn-glycerol-3-phosphate acyltransferase beta (Agpat2)
5. Water + PA(18:3(9Z,12Z,15Z)/20:4(8Z,11Z,14Z,17Z)) => DG(18:3(9Z,12Z,15Z)/20:4(8Z,11Z,14Z,17Z)/0:0) + Phosphate; catalysed by Phosphatidate phosphatase LPIN1 (Lpin1)
6. Tetracosanoyl-CoA + DG(18:3(9Z,12Z,15Z)/20:4(8Z,11Z,14Z,17Z)/0:0) => Coenzyme A + TG(18:3(9Z,12Z,15Z)/20:4(8Z,11Z,14Z,17Z)/24:0); catalysed by Diacylglycerol O-acyltransferase 1 (Dgat1)

Linked pathways:
Glycolysis via Dihydroxyacetone phosphate

Proteins:
Diacylglycerol O-acyltransferase 1 (Dgat1, Q9Z2A7); Glycerol-3-phosphate acyltransferase 1, mitochondrial (Gpam, Q61586); Phosphatidate phosphatase LPIN1 (Lpin1, Q91ZP3); 1-acyl-sn-glycerol-3-phosphate acyltransferase beta (Agpat2, Q8K3K7); Glycerol-3-phosphate dehydrogenase [NAD(+)], cytoplasmic (Gpd1, P13707)

Metabolites:
Coenzyme A; DG(18:3(9Z,12Z,15Z)/20:4(8Z,11Z,14Z,17Z)/0:0); Dihydroxyacetone phosphate; Eicosatetraenoyl-CoA; Glycerol 3-phosphate; Hydrogen Ion; LPA(18:3(9Z,12Z,15Z)/0:0); NAD; NADH; PA(18:3(9Z,12Z,15Z)/20:4(8Z,11Z,14Z,17Z)); Phosphate; TG(18:3(9Z,12Z,15Z)/20:4(8Z,11Z,14Z,17Z)/24:0); Tetracosanoyl-CoA; Water; alpha-Linolenoyl-CoA

References:
PMID 8944226, PMID 3027100, PMID 3755721, PMID 3015943, PMID 11792863, PMID 11138012, PMID 16141072

Pathway: De Novo Triacylglycerol Biosynthesis TG(18:3(9Z,12Z,15Z)/20:4(8Z,11Z,14Z,17Z)/24:0) (SMP0067206, PW068216)